One subsystem of SRR9274822.asm1 (Gibbons-Lab/2021_microbiome_course_data), a genome-scale metabolic model of an organism or community that the file does not name: 18 reactions.
The model file names no subsystems; reactions are grouped by the subsystem or pathway that their identifiers have in BiGG, VMH, KEGG or MetaCyc, so a group may be only a fragment of its pathway.

reaction | equation | compartment | EC | gene rule | PMID
2 5 diketo D gluconate transport via diffusion  extracellular to periplasm | 2,5-diketo-D-gluconate [extracellular space] <-> 2,5-diketo-D-gluconate [periplasm] | several | - | - | -
Ketogluconate transport via diffusion  extracellular to periplasm | 2-Dehydro-D-gluconate [extracellular space] <-> 2-Dehydro-D-gluconate [periplasm] | several | - | - | -
3OXOADPt LPAREN ex RPAREN | 3-Oxoadipate [extracellular space] <-> 3-Oxoadipate [periplasm] | several | - | - | -
4-Hydroxybenzoate transport (extracellular) | 4-Hydroxybenzoate [extracellular space] <-> 4-Hydroxybenzoate [periplasm] | several | - | - | -
Benzyl alcohol transport via diffusion (extraorganism to periplasm) | Benzyl alcohol [periplasm] <-> Benzyl alcohol [extracellular space] | several | - | - | -
Co transport via diffusion (extracellular to periplasm) | Carbon monoxide [extracellular space] <-> Carbon monoxide [periplasm] | several | - | none (spontaneous) | -
Creatine transport via diffusion  extracellular to periplasm | Creatine cytosol [extracellular space] <-> Creatine cytosol [periplasm] | several | - | - | -
Creatinine transport via diffusion  extracellular to periplasm | Creatinine [extracellular space] <-> Creatinine [periplasm] | several | - | - | -
Ferric-dicitrate transport via ton system (extracellular) | Fe(III)dicitrate [extracellular space] + H+ [periplasm] -> Fe(III)dicitrate [periplasm] + H+ [cytosol] | several | - | - | -
Fe-enterobactin transport via ton system (extracellular) | Fe-enterobactin [extracellular space] + H+ [periplasm] -> Fe-enterobactin [periplasm] + H+ [cytosol] | several | - | - | -
Glutarate transport via diffusion  extracellular to periplasm | Glutarate [extracellular space] <-> Glutarate [periplasm] | several | - | - | -
Bicarbonate transport via diffusion (extracellular to periplasm) | Bicarbonate [extracellular space] <-> Bicarbonate [periplasm] | several | - | - | -
Indole 3 acetate transport  exterior | Indole 3 acetate [periplasm] <-> Indole 3 acetate [extracellular space] | several | - | - | -
Maltohexaose transport via diffusion (extracellular to periplasm) irreversible | Maltohexaose [extracellular space] -> Maltohexaose [periplasm] | several | - | - | -
MaltoseMaltotriose transport via diffusion (extracellular to periplasm) irreversible | Maltose [extracellular space] -> Maltose [periplasm] | several | - | - | -
R 3 Hydroxy acid transport diffusion C142  extracellularperiplasm | 3 hydroxy 5Z 8Z tetradecedienic acid [periplasm] <-> 3 hydroxy 5Z 8Z tetradecedienic acid [extracellular space] | several | - | - | -
Salmochelin S4 Fe III transport via ton system extracellular | H+ [periplasm] + Salmochelin-S4-Fe-III [extracellular space] -> H+ [cytosol] + Salmochelin-S4-Fe-III [periplasm] | several | - | - | -
Trinitrotoluene transport via diffusion  extracellular to periplasm  irreversible | 2 4 6 Trinitrotoluene [extracellular space] -> 2 4 6 Trinitrotoluene [periplasm] | several | - | - | -

Subsystem: Transport, Outer Membrane